De Novo Triacylglycerol Biosynthesis TG(15:0/20:4(5Z,8Z,11Z,14Z)/18:3(9Z,12Z,15Z)) (SMP0017374, PW018249)

Organism: Homo sapiens
Category: Metabolite Pathway / Metabolic

Reactions and transport
1. NADH + Dihydroxyacetone phosphate + Hydrogen Ion => NAD + Glycerol 3-phosphate; catalyst: Glycerol-3-phosphate dehydrogenase [NAD(+)], cytoplasmic (GPD1)
2. Pentadecanoyl-CoA + Glycerol 3-phosphate => Coenzyme A + LPA(15:0/0:0); catalyst: Glycerol-3-phosphate acyltransferase 1, mitochondrial (GPAM)
3. Arachidonyl-CoA + LPA(15:0/0:0) => Coenzyme A + PA(15:0/20:4(5Z,8Z,11Z,14Z)); catalyst: 1-acyl-sn-glycerol-3-phosphate acyltransferase alpha (AGPAT1)
4. Water + PA(15:0/20:4(5Z,8Z,11Z,14Z)) => DG(15:0/20:4(5Z,8Z,11Z,14Z)/0:0) + Phosphate; catalyst: Phosphatidate phosphatase LPIN1 (LPIN1)
5. DG(15:0/20:4(5Z,8Z,11Z,14Z)/0:0) + alpha-Linolenoyl-CoA => Coenzyme A + TG(15:0/20:4(5Z,8Z,11Z,14Z)/18:3(9Z,12Z,15Z)); catalyst: Diacylglycerol O-acyltransferase 1 (DGAT1)

Linked pathways
Glycolysis via Dihydroxyacetone phosphate

Proteins
Glycerol-3-phosphate acyltransferase 1, mitochondrial (GPAM, Q9HCL2); Glycerol-3-phosphate dehydrogenase [NAD(+)], cytoplasmic (GPD1, P21695); 1-acyl-sn-glycerol-3-phosphate acyltransferase alpha (AGPAT1, Q99943); Diacylglycerol O-acyltransferase 1 (DGAT1, O75907); Phosphatidate phosphatase LPIN1 (LPIN1, Q14693)

Metabolites
Arachidonyl-CoA; Coenzyme A; DG(15:0/20:4(5Z,8Z,11Z,14Z)/0:0); Dihydroxyacetone phosphate; Glycerol 3-phosphate; Hydrogen Ion; LPA(15:0/0:0); NAD; NADH; PA(15:0/20:4(5Z,8Z,11Z,14Z)); Pentadecanoyl-CoA; Phosphate; TG(15:0/20:4(5Z,8Z,11Z,14Z)/18:3(9Z,12Z,15Z)); Water; alpha-Linolenoyl-CoA

Summary
A triglyceride (TG, triacylglycerol, TAG, or triacylglyceride) is an ester derived from glycerol and three fatty acids. Triglycerides are the main constituents of body fat in humans and other animals, as well as vegetable fat. They are also present in the blood to enable the bidirectional transference of adipose fat and blood glucose from the liver, and are a major component of human skin oils. (Wikipedia) De novo biosynthesis of triglycerides is also known as the phosphatidic acid pathway, and it is mainly associated with the liver and adipose tissue. All membrane-localized enzymes are coloured dark green in the image. First, dihydroxyacetone phosphate (or glycerone phosphate) from glycolysis is used by the cytosolic enzyme glycerol-3-phosphate dehydrogenase [NAD(+)] to synthesize sn-glycerol 3-phosphate. Second, the mitochondrial outer membrane enzyme glycerol-3-phosphate acyltransferase esterifies an acyl-group to the sn-1 position of sn-glycerol 3-phosphate to form 1-acyl-sn-glycerol 3-phosphate (lysophosphatidic acid or LPA). The next three steps are localized to the endoplasmic reticulum membrane. The enzyme 1-acyl-sn-glycerol-3-phosphate acyltransferase converts LPA into phosphatidic acid (1,2-diacyl-sn-glycerol 3-phosphate) by esterifying an acyl-group to the sn-2 position of the glycerol backbone. Next, magnesium-dependent phosphatidate phosphatase catalyzes the conversion of phosphatidic acid into diacylglycerol. Last, the enzyme diacylglycerol O-acyltransferase synthesizes triacylglycerol from diacylglycerol and a fatty acyl-CoA.

References
PMID 18238778, PMID 21873652, PMID 16214399, PMID 8944226, PMID 24549054, PMID 7772607, PMID 14702039, PMID 17974005